One subsystem of Cup4G11_base (Unsaif/metabolic_modelling_advancements), a genome-scale metabolic model of an organism or community that the file does not name: 13 reactions and 15 genes.
The model file names no subsystems; reactions are grouped by the subsystem or pathway that their identifiers have in BiGG, VMH, KEGG or MetaCyc, so a group may be only a fragment of its pathway.

reaction | equation | compartment | EC | gene rule | PMID
Dihydrofolate reductase | 7,8-Dihydrofolate + NADP+ <-> NADPH + Folate | cytosol | - | WP_043348180.1 | -
Glycolaldehyde dehydrogenase | Glycolaldehyde + H2O + NAD+ -> Glycolate + 2 H+ + NADH | cytosol | 1.2.1.21 | WP_043347671.1 or WP_052494949.1 | -
2-amino-4-hydroxy-6-hydroxymethyldihydropteridine diphosphokinase | ATP + 2 Amino 4 hydroxy 6 hydroxymethyl 7 8 dihydropteridine -> AMP + H+ + 2 Amino 4 hydroxy 6 hydroxymethyl 7 8 dihydropteridine diphosphate | cytosol | - | WP_043349393.1 | -
Dihydropteroate synthase | 4-Aminobenzoate + 2 Amino 4 hydroxy 6 hydroxymethyl 7 8 dihydropteridine diphosphate -> Dihydropteroate + Diphosphate | cytosol | 2.5.1.15 | WP_043352070.1 | -
Aminomethyltransferase | 5-Formyltetrahydrofolate + H+ -> H2O + 5,10-Methenyltetrahydrofolate | cytosol | 2.1.2.10 | WP_043351175.1 | -
Methenyltetrahydrofolate cyclohydrolase | H2O + 5,10-Methenyltetrahydrofolate <-> 10-Formyltetrahydrofolate + H+ | cytosol | 3.5.4.9 | WP_043345220.1 | -
Formyltetrahydrofolate deformylase | 10-Formyltetrahydrofolate + H2O -> Formate + H+ + 5,6,7,8-Tetrahydrofolate | cytosol | 3.5.1.10 | WP_043347737.1 | -
Glycine Cleavage System | Glycine + NAD+ + 5,6,7,8-Tetrahydrofolate -> CO2 + 5,10-Methylenetetrahydrofolate + NADH + Ammonium | cytosol | 2.1.2.10 | WP_006157271.1 and WP_043347355.1 and WP_043350704.1 and WP_043352460.1 | -
Methylenetetrahydrofolate dehydrogenase (NADP) | 5,10-Methylenetetrahydrofolate + NADP+ <-> 5,10-Methenyltetrahydrofolate + NADPH | cytosol | 1.5.1.5 | WP_043345220.1 | -
Tetrahydrofolate aminomethyltransferase | H2O + 5,10-Methenyltetrahydrofolate -> 5-Formyltetrahydrofolate + H+ | cytosol | 2.1.2.10 | WP_043348535.1 | -
5 formethyltetrahydrofolate cyclo ligase | 5-Formyltetrahydrofolate + ATP -> ADP + 5,10-Methenyltetrahydrofolate + Phosphate | cytosol | 6.3.3.2 | WP_043351175.1 | -
Methylenetetrahydrofolate dehydrogenase  NAD | 5,10-Methylenetetrahydrofolate + NAD+ -> 5,10-Methenyltetrahydrofolate + NADH | cytosol | 1.5.1.15 | WP_043342912.1 | -
5 10 methylenetetrahydrofolatereductase  NADPH | 2 H+ + 5,10-Methylenetetrahydrofolate + NADPH -> 5-Methyltetrahydrofolate + NADP+ | cytosol | 1.5.1.20 | WP_043343160.1 | -

Genes: WP_043348180.1, WP_043352070.1, WP_043351175.1, WP_043347737.1, WP_043347671.1, WP_052494949.1, WP_006157271.1, WP_043347355.1, WP_043350704.1, WP_043352460.1, WP_043349393.1, WP_043345220.1, WP_043342912.1, WP_043343160.1, WP_043348535.1

Subsystem: Folate Metabolism